Pyruvate metabolism in Bifidobacterium adolescentis ATCC 15703
Subsystem of Bifidobacterium_adolescentis_ATCC_15703_BiGG (Anna-cell/mimeco), a genome-scale metabolic model of Bifidobacterium adolescentis ATCC 15703. It holds 7 reactions and 7 genes.
The model file names no subsystems; reactions are grouped by the subsystem or pathway that their identifiers have in BiGG, VMH, KEGG or MetaCyc, so a group may be only a fragment of its pathway.

1. Acetate kinase, EC 2.7.2.15
   Acetate + ATP <-> Acetyl phosphate + ADP  (cytosol)
   Genes: purT [WP_011742973_1] or BAD_RS03675 [WP_011743107_1]

2. Phosphotransacetylase, EC 2.3.1.8
   Acetyl-CoA + Phosphate <-> Acetyl phosphate + CoA  (cytosol)
   Genes: pta [WP_011743106_1]

3. D-Lactaldehyde NAD+ oxidoreductase (glutathione-formylating)
   Reduced glutathione + D-Lactaldehyde + NAD+ <-> H+ + (R)-S-Lactoylglutathione + NADH  (cytosol)

4. Pyruvate formate lyase, EC 2.3.1.54
   CoA + Pyruvate -> Acetyl-CoA + Formate  (cytosol)
   Genes: pflB [WP_011743356_1] or (pflA [WP_011743355_1] and pflB [WP_011743356_1])

5. Acetaldehyde dehydrogenase (acetylating), EC 1.2.1.10
   Acetaldehyde + CoA + NAD+ <-> Acetyl-CoA + H+ + NADH  (cytosol)
   Genes: adhE [WP_011742823_1]

6. Alcohol dehydrogenase  reverse rxn  acetaldehyde   ethanol, EC 1.1.1.71
   Acetaldehyde + H+ + NADH -> Ethanol + NAD+  (cytosol)
   Genes: BAD_RS02740 [WP_011742963_1]

7. Alcohol dehydrogenase (ethanol), EC 1.1.1.71
   Ethanol + NAD+ <-> Acetaldehyde + H+ + NADH  (cytosol)
   Genes: BAD_RS02740 [WP_011742963_1]

Genes: adhE, purT, BAD_RS03675, BAD_RS02740, pflB, pflA, pta